One subsystem of AGORA2 Shigella dysenteriae 225 75, a genome-scale metabolic model of Shigella dysenteriae 225 75, version 2.01: 11 reactions and 9 genes.

1. 3-methyl-2-oxobutanoate hydroxymethyltransferase, EC 2.1.2.11
   3-methyl-2-oxobutanoate + Water + 5,10-Methylenetetrahydrofolate → 2-Dehydropantoate + 5,6,7,8-Tetrahydrofolate  (cytosol)
   Genes: 766143.3.310.peg

2. 2-dehydropantoate 2-reductase, EC 1.1.1.169
   2-Dehydropantoate + proton + Nicotinamide adenine dinucleotide phosphate - reduced → Nicotinamide adenine dinucleotide phosphate + (R)-Pantoate  (cytosol)
   Genes: 766143.3.493.peg

3. pantothenate synthase, EC 6.3.2.1
   beta-alanine + ATP + (R)-Pantoate → AMP + proton + (R)-Pantothenate + Diphosphate  (cytosol)
   Genes: 766143.3.309.peg

4. Pantothenate Kinase, EC 2.7.1.33
   ATP + (R)-Pantothenate → D-4-Phosphopantothenate + ADP + proton  (cytosol)

5. Phosphopantothenate-Cysteine Ligase, EC 6.3.2.-, 6.3.2.5
   D-4-Phosphopantothenate + ATP + L-cysteine → N-((R)-4-Phosphopantothenoyl)-L-cysteine + AMP + proton + Diphosphate  (cytosol)
   Genes: BD80_RS02485

6. Phosphopantothenoylcysteine Decarboxylase, EC 4.1.1.36
   N-((R)-4-Phosphopantothenoyl)-L-cysteine + proton → Carbon dioxide + Pantetheine 4-phosphate  (cytosol)
   Genes: 766143.3.4660.peg

7. Phosphopantetheine Adenylyltransferase (Ec 2.7.7.3)
   ATP + proton + Pantetheine 4-phosphate → Dephospho-CoA + Diphosphate  (cytosol)
   Genes: 766143.3.4655_15.peg

8. Dephospho Coenzyme A Kinase, EC 2.7.1.24
   ATP + Dephospho-CoA → ADP + Coenzyme A + proton  (cytosol)
   Genes: 766143.3.271_12.peg

9. (R)-4-Phosphopantothenate:L-Cysteine Ligase Ec:6.3.2.5
   D-4-Phosphopantothenate + CTP + L-cysteine → N-((R)-4-Phosphopantothenoyl)-L-cysteine + CMP + proton + Diphosphate  (cytosol)
   Genes: 766143.3.4660.peg

10. acyl-carrier protein synthase, EC 2.7.8.7
   apoprotein + Coenzyme A → acyl carrier protein + proton + adenosine 3,5-bismonophosphate(4-)  (cytosol)
   Genes: BD80_RS08505

11. [acyl-carrier-protein] phosphodiesterase, EC 3.1.4.14
   acyl carrier protein + Water → apoprotein + proton + Pantetheine 4-phosphate  (cytosol)
   Genes: BD80_RS19430

Subsystem: CoA synthesis